One subsystem of 2702.452 (emmamglass/bacterialvaginosis_interactions), a genome-scale metabolic model of Gardnerella vaginalis: 13 reactions and 11 genes.
The model file names no subsystems; reactions are grouped by the subsystem or pathway that their identifiers have in BiGG, VMH, KEGG or MetaCyc, so a group may be only a fragment of its pathway.
Identifiers like bac:BamMC406_5161 are KEGG genes, often of other species, which seem to stand in for this genome's matching genes.

- gamma-L-Glutamylputrescine + H2O + O2 → gamma-glutamyl-gamma-butyraldehyde + H2O2 + NH3 in the cytosol. rxn05124 (EC 1.4.3.-, 1.4.3.M3), encoded by bac:BamMC406_5161.
- Putrescine + Acetyl-CoA → N-Acetylputrescine + CoA + H+ in the cytosol. Acetyl-Coa:Putrescine N-Acetyltransferase (EC 2.3.1.57), encoded by frf:LO80_03075.
- (2S,4R)-2-amino-4-hydroxypentanedioate + 2-Oxoglutarate ⇌ (2R)-2-hydroxy-4-oxopentanedioate + L-Glutamate in the cytosol. L-erythro-4-Hydroxyglutamate:2-oxoglutarate aminotransferase (EC 2.6.1.1, 2.6.1.23), encoded by gvg:HMPREF0421_20325.
- Acetyl-CoA + L-Glutamate → N-Acetyl-L-glutamate + CoA + H+ in the cytosol. Amino-Acid N-Acetyltransferase (EC 2.3.1.1), encoded by cig:E7741_00380.
- ATP + L-Glutamate ⇌ ADP + L-Glutamyl 5-phosphate in the cytosol. ATP-L-glutamate 5-phosphotransferase (EC 2.7.2.11), encoded by gvh:HMPREF9231_1231.
- L-Glutamyl 5-phosphate + NADPH + H+ → L-Glutamate5-semialdehyde + NADP + Phosphate in the cytosol. Glutamate-5-Semialdehyde Dehydrogenase, Glyoxysome (EC 1.2.1.41), encoded by gvg:HMPREF0421_20864.
- trans-4-Hydroxy-L-proline + NAD ⇌ 3-Hydroxy-L-1-pyrroline-5-carboxylate + NADH + 2 H+ in the cytosol. HPROa (EC 1.5.1.2), encoded by gvh:HMPREF9231_0861.
- NADP + trans-4-Hydroxy-L-proline ⇌ NADPH + 2 H+ + 3-Hydroxy-L-1-pyrroline-5-carboxylate in the cytosol. L-hydroxyproline dehydrogenase (NADP) (EC 1.5.1.2), encoded by gvh:HMPREF9231_0861.
- 4-Guanidinobutanamide + H2O → 4-Guanidinobutanoate + NH3 in the cytosol. 4-Guanidinobutanamide amidohydrolase (EC 3.5.1.4), encoded by lagg:B0E33_10030 or vei:Veis_0353.
- Ornithine → L-Proline + NH3 in the cytosol. L-Ornithine Ammonia-Lyase (Cyclizing; L-Proline-Forming) (EC 4.3.1.12), encoded by car:cauri_1343.
- L-Proline → D-Proline in the cytosol. Proline Racemase (EC 5.1.1.4), encoded by hdi:HDIA_0807.
- NADP + L-Proline ⇌ 1-Pyrroline-5-carboxylate + NADPH + 2 H+ in the cytosol. 1-pyrroline-5-carboxylate reductase (EC 1.5.1.2), encoded by gvh:HMPREF9231_0861.
- NAD + L-Proline ⇌ NADH + 2 H+ + 1-Pyrroline-5-carboxylate in the cytosol. 1-pyrroline-5-carboxylate reductase (EC 1.5.1.2), encoded by gvh:HMPREF9231_0861.

Subsystem: Arginine and proline metabolism